A KEGG organism pathway
Organism: Bibersteinia trehalosi USDA-ARS-USMARC-188 (Prokaryotes > Bacteria > other Gammaproteobacteria > Bibersteinia)
Projected from a reference pathway through KEGG orthologs, so not all of it need apply to this organism.

Genes:
- F542_20370: DNA mismatch repair protein mutS [K03555]
- F542_1850: DNA mismatch repair protein mutL [K03572]
- F542_13670: DNA mismatch repair protein mutH [K03573]
- F542_15050: DNA helicase II [K03657; EC 5.6.2.4]
- F542_12090: Exodeoxyribonuclease I [K01141; EC 3.1.11.1]
- F542_11240: Exodeoxyribonuclease 7 large subunit [K03601; EC 3.1.11.6]
- F542_8660: hypothetical protein [K03602; EC 3.1.11.6]
- F542_11910: Single-stranded-DNA-specific exonuclease recJ [K07462; EC 3.1.-.-]
- F542_11670: Single-stranded DNA-binding protein [K03111]
- F542_6080: DNA polymerase III subunit alpha [K02337; EC 2.7.7.7]
- F542_1710: DNA polymerase III subunit beta [K02338; EC 2.7.7.7]
- F542_9940: DNA polymerase III subunits gamma and tau [K02343; EC 2.7.7.7]
- F542_6460: DNA polymerase III subunit delta [K02340; EC 2.7.7.7]
- F542_19270: DNA polymerase III subunit delta [K02341; EC 2.7.7.7]
- F542_17420: DNA polymerase III, epsilon subunit [K02342; EC 2.7.7.7]
- F542_17920: DNA polymerase III subunit chi [K02339; EC 2.7.7.7]
- F542_14680: DNA polymerase III psi subunit protein [K02344; EC 2.7.7.7]
- F542_16140: DNA ligase [K01972; EC 6.5.1.2]
- F542_4550: Dam [K06223; EC 2.1.1.72]

This pathway is Mismatch repair - Bibersteinia trehalosi USDA-ARS-USMARC-188.
KEGG pathway btre03430
Class: Genetic Information Processing > Replication and repair
